MegaModel for ASV00155 from 3 GCFs (ModelSEED/ProjectNotebooks): Histidine metabolism
Organism: an organism or community that the file does not name
10 reactions and 11 genes.
The model file names no subsystems; reactions are grouped by the subsystem or pathway that their identifiers have in BiGG, VMH, KEGG or MetaCyc, so a group may be only a fragment of its pathway.

1. L-histidinol:NAD+ oxidoreductase
   L-Histidinol + NAD+ ⇌ L-Histidinal + H+ + NADH  (cytosol)
   Genes: AW18_RS08520

2. L-histidinal:NAD+ oxidoreductase
   H2O + L-Histidinal + NAD+ → 2 H+ + L-histidine + NADH  (cytosol)
   Genes: AW18_RS08520

3. Phosphoribosylpyrophosphate Synthetase, EC 2.7.6.1
   ATP + alpha-D-Ribose 5-phosphate ⇌ AMP + H+ + 5-Phospho-alpha-D-ribose 1-diphosphate  (cytosol)
   Genes: AW18_RS01030 or AW18_RS02310

4. ATP phosphoribosyltransferase, EC 2.4.2.17
   ATP + 5-Phospho-alpha-D-ribose 1-diphosphate → 1-(5-Phosphoribosyl)-ATP + Diphosphate  (cytosol)
   Genes: AW18_RS01125

5. phosphoribosyl-ATP pyrophosphatase, EC 3.6.1.31
   H2O + 1-(5-Phosphoribosyl)-ATP → H+ + Diphosphate + 1-(5-Phosphoribosyl)-AMP  (cytosol)
   Genes: AW18_RS01090 and AW18_RS01120

6. phosphoribosyl-AMP cyclohydrolase, EC 3.5.4.19
   1-(5-Phosphoribosyl)-AMP + H2O → 1-(5-Phosphoribosyl)-5-[(5-phosphoribosylamino)methylideneamino]imidazole-4-carboxamide  (cytosol)
   Genes: AW18_RS01120 and AW18_RS01090

7. 1-(5-phosphoribosyl)-5-[(5-phosphoribosylamino)methylideneamino)imidazole-4-carboxamide isomerase, EC 5.3.1.16
   1-(5-Phosphoribosyl)-5-[(5-phosphoribosylamino)methylideneamino]imidazole-4-carboxamide ⇌ 5-[(5-phospho-1-deoxyribulos-1-ylamino)methylideneamino]-1-(5-phosphoribosyl)imidazole-4-carboxamide  (cytosol)
   Genes: AW18_RS08545

8. Imidazole-glycerol-3-phosphate synthase, EC 2.4.2.-
   5-[(5-phospho-1-deoxyribulos-1-ylamino)methylideneamino]-1-(5-phosphoribosyl)imidazole-4-carboxamide + L-glutamine → D-erythro-1-(Imidazol-4-yl)glycerol 3-phosphate + 5-Amino-1-(5-Phospho-D-ribosyl)imidazole-4-carboxamide + L-glutamate + H+  (cytosol)
   Genes: AW18_RS08540 and AW18_RS01085

9. imidazoleglycerol-phosphate dehydratase, EC 4.2.1.19
   D-erythro-1-(Imidazol-4-yl)glycerol 3-phosphate → H2O + 3-(Imidazol-4-yl)-2-oxopropyl phosphate  (cytosol)
   Genes: AW18_RS08530

10. histidinol dehydrogenase, EC 1.1.1.23
   H2O + L-Histidinol + 2 NAD+ → 3 H+ + L-histidine + 2 NADH  (cytosol)
   Genes: g.239945.CDS.414